A KEGG organism pathway
Organism: Cyclopterus lumpus (lumpfish) (Eukaryotes > Animals > Fishes > other Teleostei) (part 1 of 3)
Genes are placed on KEGG's reference pathway by orthology. The organism may not use every step.

Reaction sequence 1
(1) Glycine <=> 5-Aminolevulinate. Succinyl-CoA + Glycine <=> 5-Aminolevulinate + CoA + CO2 (R00830, EC 2.3.1.37). Catalysed by 5-aminolevulinate synthase: alas1 (117730846), alas2 (117733329), 117733952.
(2) 5-Aminolevulinate <=> Porphobilinogen. 2 5-Aminolevulinate <=> Porphobilinogen + 2 H2O (R00036, EC 4.2.1.24). Catalysed by porphobilinogen synthase: alad (117740916).
(3) Porphobilinogen <=> Hydroxymethylbilane. 4 Porphobilinogen + H2O <=> Hydroxymethylbilane + 4 Ammonia (R00084, EC 2.5.1.61). Catalysed by hydroxymethylbilane synthase: 117741180.
(4) Hydroxymethylbilane <=> Uroporphyrinogen III. Hydroxymethylbilane <=> Uroporphyrinogen III + H2O (R03165, EC 4.2.1.75). Catalysed by uroporphyrinogen-III synthase: uros (117748781).
(5) Uroporphyrinogen III <=> Coproporphyrinogen III. Uroporphyrinogen III <=> Coproporphyrinogen III + 4 CO2 (R03197, EC 4.1.1.37). Catalysed by uroporphyrinogen decarboxylase: urod (117746610).
(6) Coproporphyrinogen III <=> Protoporphyrinogen IX. Coproporphyrinogen III + Oxygen <=> Protoporphyrinogen IX + 2 CO2 + 2 H2O (R03220, EC 1.3.3.3). Catalysed by coproporphyrinogen III oxidase: cpox (117729732).
(7) Protoporphyrinogen IX <=> Protoporphyrin. Protoporphyrinogen IX + 3 Oxygen <=> Protoporphyrin + 3 Hydrogen peroxide (R03222, EC 1.3.3.4). Catalysed by protoporphyrinogen/coproporphyrinogen III oxidase: ppox (117727977).
(8) Protoporphyrin <=> Heme. Protoporphyrin + Fe2+ <=> Heme + 2 H+ (R00310, EC 4.98.1.1). Catalysed by protoporphyrin/coproporphyrin ferrochelatase: fech (117740847).

Reaction sequence 2 (genes listed for only part of it)
(1) Acetyl-CoA <=> Acetoacetyl-CoA. 2 Acetyl-CoA <=> CoA + Acetoacetyl-CoA (R00238, EC 2.3.1.16, 2.3.1.9). Catalysed by acetyl-CoA C-acetyltransferase: acat2 (117727256), acat1 (117742326); acetyl-CoA acyltransferase 2: acaa2 (117736793); acetyl-CoA acyltransferase: hadhb (117727686); acetyl-CoA acyltransferase 1: acaa1 (117732905).
(2) Acetoacetyl-CoA + Acetyl-CoA <=> (S)-3-Hydroxy-3-methylglutaryl-CoA. (S)-3-Hydroxy-3-methylglutaryl-CoA + CoA <=> Acetyl-CoA + H2O + Acetoacetyl-CoA (R01978, EC 2.3.3.10). Catalysed by hydroxymethylglutaryl-CoA synthase: hmgcs1 (117740371).
(3) (S)-3-Hydroxy-3-methylglutaryl-CoA <=> (R)-Mevalonate. Reaction R02082. No gene is listed for this step.
(4) (R)-Mevalonate <=> (R)-5-Phosphomevalonate. ATP + (R)-Mevalonate <=> ADP + (R)-5-Phosphomevalonate (R02245, EC 2.7.1.36). Catalysed by mevalonate kinase: mvk (117735856).
(5) (R)-5-Phosphomevalonate <=> (R)-5-Diphosphomevalonate. ATP + (R)-5-Phosphomevalonate <=> ADP + (R)-5-Diphosphomevalonate (R03245, EC 2.7.4.2). Catalysed by phosphomevalonate kinase: pmvk (117745056).
(6) (R)-5-Diphosphomevalonate <=> Isopentenyl diphosphate. ATP + (R)-5-Diphosphomevalonate <=> ADP + Orthophosphate + Isopentenyl diphosphate + CO2 (R01121, EC 4.1.1.33). Catalysed by diphosphomevalonate decarboxylase: mvda (117728762).
(7) Isopentenyl diphosphate <=> Dimethylallyl diphosphate (R01123, EC 5.3.3.2). Catalysed by isopentenyl-diphosphate Delta-isomerase: idi1 (117749437).

Reaction sequence 3
(1) Dimethylallyl diphosphate + Isopentenyl diphosphate <=> Geranyl diphosphate. Dimethylallyl diphosphate + Isopentenyl diphosphate <=> Diphosphate + Geranyl diphosphate (R01658, EC 2.5.1.1). Catalysed by farnesyl diphosphate synthase: fdps (117745832); geranylgeranyl diphosphate synthase, type III: ggps1 (117744398).
(2) Geranyl diphosphate + Isopentenyl diphosphate <=> trans,trans-Farnesyl diphosphate. Geranyl diphosphate + Isopentenyl diphosphate <=> Diphosphate + trans,trans-Farnesyl diphosphate (R02003, EC 2.5.1.10). Catalysed by farnesyl diphosphate synthase: fdps; geranylgeranyl diphosphate synthase, type III: ggps1.
(3) trans,trans-Farnesyl diphosphate + Isopentenyl diphosphate <=> Geranylgeranyl diphosphate. trans,trans-Farnesyl diphosphate + Isopentenyl diphosphate <=> Diphosphate + Geranylgeranyl diphosphate (R02061, EC 2.5.1.29). Catalysed by geranylgeranyl diphosphate synthase, type III: ggps1.

Reaction sequence 4 (genes listed for only part of it)
(1) trans,trans-Farnesyl diphosphate <=> Presqualene diphosphate. 2 trans,trans-Farnesyl diphosphate <=> Diphosphate + Presqualene diphosphate (R00702, EC 2.5.1.21). Catalysed by farnesyl-diphosphate farnesyltransferase: fdft1 (117727361).
(2) Presqualene diphosphate <=> Squalene. Presqualene diphosphate + NADPH + H+ <=> Diphosphate + Squalene + NADP+ (R02872, EC 2.5.1.21). Catalysed by farnesyl-diphosphate farnesyltransferase: fdft1.
(3) Squalene <=> (S)-2,3-Epoxysqualene. Squalene + Oxygen + [Reduced NADPH---hemoprotein reductase] <=> (S)-2,3-Epoxysqualene + [Oxidized NADPH---hemoprotein reductase] + H2O (R02874, EC 1.14.14.17). Catalysed by squalene monooxygenase: sqlea (117728281).
(4) (S)-2,3-Epoxysqualene <=> Lanosterol (R03199, EC 5.4.99.7). Catalysed by lanosterol synthase: lss (117750212).
(5) Lanosterol <=> 4,4-Dimethyl-5alpha-cholesta-8,14,24-trien-3beta-ol. Lanosterol + 3 [Reduced NADPH---hemoprotein reductase] + 3 Oxygen <=> 4,4-Dimethyl-5alpha-cholesta-8,14,24-trien-3beta-ol + Formate + 3 [Oxidized NADPH---hemoprotein reductase] + 4 H2O (R05640, EC 1.14.14.154). Catalysed by sterol 14alpha-demethylase: cyp51a1 (117739398).
(6) 4,4-Dimethyl-5alpha-cholesta-8,14,24-trien-3beta-ol <=> 14-Demethyllanosterol. 14-Demethyllanosterol + NADP+ <=> 4,4-Dimethyl-5alpha-cholesta-8,14,24-trien-3beta-ol + NADPH + H+ (R05639, EC 1.3.1.70). Catalysed by Delta14-sterol reductase: tm7sf2 (117743072); Delta14-sterol reductase (lamin-B receptor): lbr (117727008).
(7) 14-Demethyllanosterol <=> 4alpha-Methylzymosterol-4-carboxylate. 14-Demethyllanosterol + 6 Ferrocytochrome b5 + 3 Oxygen + 6 H+ <=> 4alpha-Methylzymosterol-4-carboxylate + 6 Ferricytochrome b5 + 4 H2O (R07509, EC 1.14.18.9). Catalysed by methylsterol monooxygenase: msmo1 (117730014).
(8) 4alpha-Methylzymosterol-4-carboxylate <=> 3-Keto-4-methylzymosterol. 4alpha-Methylzymosterol-4-carboxylate + NADP+ <=> 3-Keto-4-methylzymosterol + NADPH + H+ + CO2 (R07494, EC 1.1.1.170). Catalysed by sterol-4alpha-carboxylate 3-dehydrogenase (decarboxylating): nsdhl (117737881).
(9) 3-Keto-4-methylzymosterol <=> 4alpha-Methylzymosterol. 3-Keto-4-methylzymosterol + NADPH + H+ <=> 4alpha-Methylzymosterol + NADP+ (R07495, EC 1.1.1.270). Catalysed by 17beta-estradiol 17-dehydrogenase / 3beta-hydroxysteroid 3-dehydrogenase: hsd17b7 (117729959), 117746243.
(10) 4alpha-Methylzymosterol <=> 4alpha-Carboxy-5alpha-cholesta-8,24-dien-3beta-ol. 4alpha-Methylzymosterol + 6 Ferrocytochrome b5 + 3 Oxygen + 6 H+ <=> 4alpha-Carboxy-5alpha-cholesta-8,24-dien-3beta-ol + 6 Ferricytochrome b5 + 4 H2O (R12403, EC 1.14.18.9). Catalysed by methylsterol monooxygenase: msmo1.
(11) 4alpha-Carboxy-5alpha-cholesta-8,24-dien-3beta-ol <=> Zymosterone. 4alpha-Carboxy-5alpha-cholesta-8,24-dien-3beta-ol + NADP+ <=> Zymosterone + NADPH + H+ + CO2 (R12404, EC 1.1.1.170). Catalysed by sterol-4alpha-carboxylate 3-dehydrogenase (decarboxylating): nsdhl.
(12) Zymosterone <=> Zymosterol. Zymosterone + NADPH + H+ <=> Zymosterol + NADP+ (R12405, EC 1.1.1.270). Catalysed by 17beta-estradiol 17-dehydrogenase / 3beta-hydroxysteroid 3-dehydrogenase: hsd17b7, 117746243.
(13) Zymosterol <=> Fecosterol. Reaction R04427. No gene is listed for this step.
(14) Fecosterol => Episterol. Reaction R07497. No gene is listed for this step.
(15) Episterol <=> 5-Dehydroepisterol. Episterol + 2 Ferrocytochrome b5 + Oxygen + 2 H+ <=> 5-Dehydroepisterol + 2 Ferricytochrome b5 + 2 H2O (R07491, EC 1.14.19.20). Catalysed by Delta7-sterol 5-desaturase: 117732261, sc5d (117743241).
(16) 5-Dehydroepisterol <=> Ergosta-5,7,22,24(28)-tetraen-3beta-ol. Reaction R07506. No gene is listed for this step.
(17) Ergosta-5,7,22,24(28)-tetraen-3beta-ol <=> Ergosterol. Reaction R05641. No gene is listed for this step.
(18) Ergosterol => Vitamin D2. Ergosterol + hn <=> Vitamin D2 (R03677). Non-enzymatic.

Reaction sequence 5 (genes listed for only part of it)
(1) D-Ribulose 1,5-bisphosphate <=> 2-Phosphoglycolate + 3-Phospho-D-glycerate. Reaction R03140. No gene is listed for this step.
(2) 2-Phosphoglycolate <=> Glycolate. 2-Phosphoglycolate + H2O <=> Glycolate + Orthophosphate (R01334, EC 3.1.3.18). Catalysed by phosphoglycolate phosphatase: pgp (117749202).
(3) Glycolate + Oxygen <=> Glyoxylate + Hydrogen peroxide (R00475, EC 1.1.3.15). Catalysed by (S)-2-hydroxy-acid oxidase: hao1 (117735219), hao2 (117750086).
(4) Hydrogen peroxide <=> Oxygen. 2 Hydrogen peroxide <=> Oxygen + 2 H2O (R00009, EC 1.11.1.6). Catalysed by catalase: cat (117732734).
(5) From the product of step 3: Glyoxylate + L-Glutamate <=> 2-Oxoglutarate + Glycine. Glycine + 2-Oxoglutarate <=> Glyoxylate + L-Glutamate (R00372, EC 2.6.1.44). Catalysed by alanine-glyoxylate transaminase / (R)-3-amino-2-methylpropionate-pyruvate transaminase: agxt2 (117740433); alanine-glyoxylate transaminase / serine-glyoxylate transaminase / serine-pyruvate transaminase: agxta (117729830), agxtb (117746912).
- Alternative to step 5: Glyoxylate => Glycine. L-Alanine + Glyoxylate <=> Pyruvate + Glycine (R00369, EC 2.6.1.44). Catalysed by alanine-glyoxylate transaminase / (R)-3-amino-2-methylpropionate-pyruvate transaminase: agxt2; alanine-glyoxylate transaminase / serine-glyoxylate transaminase / serine-pyruvate transaminase: agxta, agxtb.
(6) Glycine <=> L-Serine. 5,10-Methylenetetrahydrofolate + Glycine + H2O <=> Tetrahydrofolate + L-Serine (R00945, EC 2.1.2.1). Catalysed by glycine hydroxymethyltransferase: shmt2 (117730615), 117733571, shmt1 (117735560).
(7) L-Serine + Glyoxylate <=> Hydroxypyruvate + Glycine (R00588, EC 2.6.1.45). Catalysed by alanine-glyoxylate transaminase / serine-glyoxylate transaminase / serine-pyruvate transaminase: agxta, agxtb.
(8) Hydroxypyruvate <=> D-Glycerate. D-Glycerate + NAD+ <=> Hydroxypyruvate + NADH + H+ (R01388, EC 1.1.1.81). Catalysed by glyoxylate/hydroxypyruvate reductase: grhprb (117734692), grhpra (117737166). Alternatively: D-Glycerate + NADP+ <=> Hydroxypyruvate + NADPH + H+ (R01392, EC 1.1.1.79, 1.1.1.81). Catalysed by glyoxylate/hydroxypyruvate reductase: grhprb, grhpra.
(9) D-Glycerate <=> 3-Phospho-D-glycerate. Reaction R01514. No gene is listed for this step.
(10) From the product of step 7: Glycine <=> Ammonia. Glycine + Tetrahydrofolate + NAD+ <=> 5,10-Methylenetetrahydrofolate + Ammonia + CO2 + NADH + H+ (R01221, EC 1.4.1.27). Catalysed by glycine cleavage system P protein (glycine dehydrogenase): gldc (117736955); dihydrolipoyl dehydrogenase: dldh (117732613); glycine cleavage system T protein (aminomethyltransferase): amt (117733518); glycine cleavage system H protein: gcshb (117726560), gcsha (117732238).

Reaction sequence 6 (genes listed for only part of it)
(1) Ammonia <=> L-Glutamine. ATP + L-Glutamate + Ammonia <=> ADP + Orthophosphate + L-Glutamine (R00253, EC 6.3.1.2). Catalysed by glutamine synthetase: glulb (117729828), 117740875, 117746663.
(2) L-Glutamine <=> Carbamoyl phosphate. 2 ATP + L-Glutamine + HCO3- + H2O <=> 2 ADP + Orthophosphate + L-Glutamate + Carbamoyl phosphate (R00575, EC 6.3.5.5). Catalysed by carbamoyl-phosphate synthase / aspartate carbamoyltransferase / dihydroorotase: cad (117727228).
(3) Carbamoyl phosphate <=> L-Citrulline. Carbamoyl phosphate + L-Ornithine <=> Orthophosphate + L-Citrulline (R01398, EC 2.1.3.3). Catalysed by ornithine carbamoyltransferase: otc (117750239).
(4) L-Citrulline <=> N-(L-Arginino)succinate. ATP + L-Citrulline + L-Aspartate <=> AMP + Diphosphate + N-(L-Arginino)succinate (R01954, EC 6.3.4.5). Catalysed by argininosuccinate synthase: ass1 (117740265).
(5) N-(L-Arginino)succinate <=> L-Arginine. N-(L-Arginino)succinate <=> Fumarate + L-Arginine (R01086, EC 4.3.2.1). Catalysed by argininosuccinate lyase: 117742854, 117742855.
(6) L-Arginine <=> CO2 + Ammonia. Reaction R13308. No gene is listed for this step.

Reaction sequence 7 (genes listed for only part of it)
(1) Acetyl-CoA + Oxaloacetate <=> Citrate. Citrate + CoA <=> Acetyl-CoA + H2O + Oxaloacetate (R00351, EC 2.3.3.1). Catalysed by citrate synthase: cs (117733238).
(2) Citrate <=> cis-Aconitate. Citrate <=> cis-Aconitate + H2O (R01325, EC 4.2.1.3). Catalysed by aconitate hydratase: 117734763, aco1 (117747433), aco2 (117748871).
(3) cis-Aconitate <=> Isocitrate. Isocitrate <=> cis-Aconitate + H2O (R01900, EC 4.2.1.3). Catalysed by aconitate hydratase: 117734763, aco1, aco2.
(4) Isocitrate <=> Glyoxylate. Reaction R00479. No gene is listed for this step.
(5) Acetyl-CoA + Glyoxylate => (S)-Malate. Reaction R00472 or R00473 then R10612. No gene is listed for this step.
(6) (S)-Malate <=> Oxaloacetate. (S)-Malate + NAD+ <=> Oxaloacetate + NADH + H+ (R00342, EC 1.1.1.37). Catalysed by malate dehydrogenase: 117733038, mdh1ab (117743783); malate dehydrogenase: mdh2 (117745085).

Further reactions
- Obtusifoliol <=> 4alpha-Methyl-5alpha-ergosta-8,14,24(28)-trien-3beta-ol. Obtusifoliol + 3 [Reduced NADPH---hemoprotein reductase] + 3 Oxygen <=> 4alpha-Methyl-5alpha-ergosta-8,14,24(28)-trien-3beta-ol + Formate + 3 [Oxidized NADPH---hemoprotein reductase] + 4 H2O (R05731, EC 1.14.14.154). Catalysed by sterol 14alpha-demethylase: cyp51a1.
- 4alpha-Methyl-5alpha-ergosta-8,14,24(28)-trien-3beta-ol <=> 4alpha-Methylfecosterol. 4alpha-Methyl-5alpha-ergosta-8,14,24(28)-trien-3beta-ol + NADPH + H+ <=> 4alpha-Methylfecosterol + NADP+ (R07483, EC 1.3.1.70). Catalysed by Delta14-sterol reductase: tm7sf2.
- 4alpha-Methylfecosterol <=> 24-Methylenelophenol (R07484, EC 5.3.3.5). Catalysed by cholestenol Delta-isomerase: ebp (117733457).
- Delta7-Avenasterol <=> 5-Dehydroavenasterol. Delta7-Avenasterol + 2 Ferrocytochrome b5 + Oxygen + 2 H+ <=> 5-Dehydroavenasterol + 2 Ferricytochrome b5 + 2 H2O (R07486, EC 1.14.19.20). Catalysed by Delta7-sterol 5-desaturase: 117732261, sc5d.
- 5-Dehydroavenasterol <=> Isofucosterol (R07487, EC 1.3.1.21). Catalysed by 7-dehydrocholesterol reductase: dhcr7 (117728643).
- Isofucosterol <=> beta-Sitosterol. Isofucosterol + NADPH + H+ <=> beta-Sitosterol + NADP+ (R07488, EC 1.3.1.-). Catalysed by Delta24-sterol reductase: dhcr24 (117729599).
- 5-Dehydroepisterol <=> 24-Methylenecholesterol (R07492, EC 1.3.1.21). Catalysed by 7-dehydrocholesterol reductase: dhcr7.
- 24-Methylenecholesterol <=> Campesterol. 24-Methylenecholesterol + NADPH + H+ <=> Campesterol + NADP+ (R07493, EC 1.3.1.-). Catalysed by Delta24-sterol reductase: dhcr24.
- OPC8-CoA <=> trans-2-Enoyl-OPC8-CoA. OPC8-CoA + FAD <=> trans-2-Enoyl-OPC8-CoA + FADH2 (R07888, EC 1.3.3.6). Catalysed by acyl-CoA oxidase: acox1 (117746878), acox3 (117747950).
- 3-Oxo-OPC8-CoA <=> OPC6-CoA. OPC6-CoA + Acetyl-CoA <=> CoA + 3-Oxo-OPC8-CoA (R07891, EC 2.3.1.16). Catalysed by acetyl-CoA acyltransferase 1: acaa1.
- OPC6-CoA <=> trans-2-Enoyl-OPC6-CoA. OPC6-CoA + FAD <=> trans-2-Enoyl-OPC6-CoA + FADH2 (R07892, EC 1.3.3.6). Catalysed by acyl-CoA oxidase: acox1, acox3.
- 3-Oxo-OPC6-CoA <=> OPC4-CoA. OPC4-CoA + Acetyl-CoA <=> CoA + 3-Oxo-OPC6-CoA (R07895, EC 2.3.1.16). Catalysed by acetyl-CoA acyltransferase 1: acaa1.
- OPC4-CoA <=> trans-2-Enoyl-OPC4-CoA. OPC4-CoA + FAD <=> trans-2-Enoyl-OPC4-CoA + FADH2 (R07896, EC 1.3.3.6). Catalysed by acyl-CoA oxidase: acox1, acox3.
- 3-Oxo-OPC4-CoA <=> (+)-7-Isojasmonic acid CoA. (+)-7-Isojasmonic acid CoA + Acetyl-CoA <=> CoA + 3-Oxo-OPC4-CoA (R07899, EC 2.3.1.16). Catalysed by acetyl-CoA acyltransferase 1: acaa1.
- 3-Methyl-2-oxobutanoic acid <=> L-Valine. L-Valine + 2-Oxoglutarate <=> 3-Methyl-2-oxobutanoic acid + L-Glutamate (R01214, EC 2.6.1.42). Catalysed by branched-chain amino acid aminotransferase: bcat1 (117725948), bcat2 (117735257).
- (S)-3-Methyl-2-oxopentanoic acid <=> L-Isoleucine. L-Isoleucine + 2-Oxoglutarate <=> (S)-3-Methyl-2-oxopentanoic acid + L-Glutamate (R02199, EC 2.6.1.42). Catalysed by branched-chain amino acid aminotransferase: bcat1, bcat2.
- L-Glutamate <=> L-Glutamyl-tRNA(Glu). tRNA(Glu) + L-Glutamate + ATP <=> L-Glutamyl-tRNA(Glu) + Diphosphate + AMP (R05578, EC 6.1.1.17). Catalysed by glutamyl-tRNA synthetase: ears2 (117751345); bifunctional glutamyl/prolyl-tRNA synthetase: eprs1 (117748107).
- alpha-D-Sedoheptulopyranose 7-phosphate <=> 2-epi-5-epi-Valiolone. alpha-D-Sedoheptulopyranose 7-phosphate <=> 2-epi-5-epi-Valiolone + Orthophosphate (R10937, EC 4.2.3.152). Catalysed by 2-epi-5-epi-valiolone synthase: eevs (117730389).
- Riboflavin <=> FMN. ATP + Riboflavin <=> ADP + FMN (R00549, EC 2.7.1.26). Catalysed by riboflavin kinase: rfk (117736799).
- FMN <=> FAD. ATP + FMN <=> Diphosphate + FAD (R00161, EC 2.7.7.2). Catalysed by FAD synthetase: flad1 (117745762).
- 4-Hydroxybenzoate + all-trans-Polyprenyl diphosphate <=> 4-Hydroxy-3-polyprenylbenzoate. all-trans-Polyprenyl diphosphate + 4-Hydroxybenzoate <=> 4-Hydroxy-3-polyprenylbenzoate + Diphosphate (R05000, EC 2.5.1.39). Catalysed by 4-hydroxybenzoate polyprenyltransferase: coq2 (117736943).
- 2-Methoxy-6-all-trans-polyprenyl-1,4-benzoquinol <=> 5-Methoxy-2-methyl-3-(all-trans-polyprenyl)benzene-1,4-diol. S-Adenosyl-L-methionine + 2-Methoxy-6-all-trans-polyprenyl-1,4-benzoquinol <=> S-Adenosyl-L-homocysteine + 5-Methoxy-2-methyl-3-(all-trans-polyprenyl)benzene-1,4-diol (R09737, EC 2.1.1.201). Catalysed by 2-methoxy-6-polyprenyl-1,4-benzoquinol methylase: coq5 (117736420).
- 5-Methoxy-2-methyl-3-(all-trans-polyprenyl)benzene-1,4-diol <=> 3-Demethylubiquinol. 5-Methoxy-2-methyl-3-(all-trans-polyprenyl)benzene-1,4-diol + Reduced acceptor + Oxygen <=> 3-Demethylubiquinol + Acceptor + H2O (R12067, EC 1.14.99.60). Catalysed by 3-demethoxyubiquinol 3-hydroxylase: coq7 (117731721).
- D-Fructose 6-phosphate <=> D-Mannose 6-phosphate. D-Mannose 6-phosphate <=> D-Fructose 6-phosphate (R00772, EC 5.3.1.8). Catalysed by mannose-6-phosphate isomerase: mpi (117731829).
- D-Mannose 6-phosphate <=> D-Mannose 1-phosphate (R01818, EC 5.4.2.8). Catalysed by phosphomannomutase: pmm2 (117728671), pmm1 (117735176).
- D-Mannose 1-phosphate <=> GDP-mannose. GTP + D-Mannose 1-phosphate <=> Diphosphate + GDP-mannose (R00885, EC 2.7.7.13). Catalysed by mannose-1-phosphate guanylyltransferase: gmppb (117731275), gmppaa (117750700).
- L-Galactose <=> L-Galactono-1,4-lactone. L-Galactose + NAD+ <=> L-Galactono-1,4-lactone + NADH + H+ (R07675, EC 1.1.1.122). Catalysed by D-threo-aldose 1-dehydrogenase: hsd17b14 (117735259).
- L-Methionine <=> S-Adenosyl-L-methionine. Orthophosphate + Diphosphate + S-Adenosyl-L-methionine <=> ATP + L-Methionine + H2O (R00177, EC 2.5.1.6). Catalysed by S-adenosylmethionine synthetase: mat2ab (117736558), mat2aa (117740331), mat2al (117740928), mat1a (117744175).
- L-Tryptophan <=> Tryptamine. L-Tryptophan <=> Tryptamine + CO2 (R00685, EC 4.1.1.105, 4.1.1.28). Catalysed by aromatic-L-amino-acid/L-tryptophan decarboxylase: 117745294, 117745295, 117745296, 117745331.
- Amylose <=> Starch (R02110, EC 2.4.1.18). Catalysed by 1,4-alpha-glucan branching enzyme: gbe1b (117741404).
- L-Aspartate <=> beta-Alanine. L-Aspartate <=> beta-Alanine + CO2 (R00489, EC 4.1.1.11, 4.1.1.15). Catalysed by glutamate decarboxylase: zgc:163121 (117745990), 117746785, gad2 (117749440), 117750248; sulfinoalanine decarboxylase / aspartate 1-decarboxylase: csad (117733345).
- dTDP-glucose <=> dTDP-4-oxo-6-deoxy-D-glucose. dTDP-glucose <=> dTDP-4-oxo-6-deoxy-D-glucose + H2O (R06513, EC 4.2.1.46). Catalysed by dTDP-glucose 4,6-dehydratase: 117742731.
- Phenylpyruvate <=> L-Phenylalanine. L-Phenylalanine + 2-Oxoglutarate <=> Phenylpyruvate + L-Glutamate (R00694, EC 2.6.1.1, 2.6.1.5). Catalysed by tyrosine aminotransferase: tat (117732509); aspartate aminotransferase, cytoplasmic: 117732973, got1l1 (117735913), got1 (117744435); aspartate aminotransferase, mitochondrial: 117726624.
- 24-Methylenecholesterol <=> 24-epi-Campesterol. 24-Methylenecholesterol + NADPH + H+ <=> 24-epi-Campesterol + NADP+ (R11096, EC 1.3.1.-). Catalysed by Delta24-sterol reductase: dhcr24.
- trans,trans-Farnesyl diphosphate <=> ditrans,polycis-Polyprenyl diphosphate. trans,trans-Farnesyl diphosphate + n Isopentenyl diphosphate <=> ditrans,polycis-Polyprenyl diphosphate + n Diphosphate (R05556, EC 2.5.1.87). Catalysed by ditrans,polycis-polyprenyl diphosphate synthase: dhdds (117745677); dehydrodolichyl diphosphate syntase complex subunit NUS1: nus1 (117727058).
- trans,trans-Farnesyl diphosphate <=> all-trans-Decaprenyl diphosphate. trans,trans-Farnesyl diphosphate + 7 Isopentenyl diphosphate <=> all-trans-Decaprenyl diphosphate + 7 Diphosphate (R09249, EC 2.5.1.91). Catalysed by decaprenyl-diphosphate synthase subunit 1: pdss1 (117749636); decaprenyl-diphosphate synthase subunit 2: pdss2 (117751253).
- trans,trans-Farnesyl diphosphate <=> S-Farnesyl protein. trans,trans-Farnesyl diphosphate + Protein-cysteine <=> S-Farnesyl protein + Diphosphate (R09844, EC 2.5.1.58). Catalysed by protein farnesyltransferase subunit beta: fntb (117727402); protein farnesyltransferase/geranylgeranyltransferase type-1 subunit alpha: fnta (117737814).
- S-Farnesyl protein <=> Protein C-terminal S-farnesyl-L-cysteine. S-Farnesyl protein + H2O <=> Protein C-terminal S-farnesyl-L-cysteine + Peptide (R09845, EC 3.4.24.84). Catalysed by STE24 endopeptidase: zmpste24 (117725340); intramembrane prenyl-peptidase: 117742337, rce1a (117747653).
- Protein C-terminal S-farnesyl-L-cysteine <=> Protein C-terminal S-farnesyl-L-cysteine methyl ester. S-Adenosyl-L-methionine + Protein C-terminal S-farnesyl-L-cysteine <=> S-Adenosyl-L-homocysteine + Protein C-terminal S-farnesyl-L-cysteine methyl ester (R04496, EC 2.1.1.100). Catalysed by protein-S-isoprenylcysteine O-methyltransferase: icmt (117733754).
- Farnesylcysteine <=> 2-trans,6-trans-Farnesal. Farnesylcysteine + Oxygen + H2O <=> 2-trans,6-trans-Farnesal + L-Cysteine + Hydrogen peroxide (R09562, EC 1.8.3.5, 1.8.3.6). Catalysed by prenylcysteine oxidase / farnesylcysteine lyase: pcyox1 (117740204).
- Lanosterol <=> 4,4-Dimethyl-5alpha-cholesta-8,14,24-trien-3beta-ol. Lanosterol + 6 Reduced ferredoxin + 6 H+ + 3 Oxygen <=> 4,4-Dimethyl-5alpha-cholesta-8,14,24-trien-3beta-ol + Formate + 6 Oxidized ferredoxin + 4 H2O (R12323, EC 1.14.15.36). Catalysed by sterol 14alpha-demethylase: cyp51a1.
- Zymosterol <=> 5alpha-Cholest-8-en-3beta-ol. Zymosterol + NADPH + H+ <=> 5alpha-Cholest-8-en-3beta-ol + NADP+ (R07498, EC 1.3.1.72). Catalysed by Delta24-sterol reductase: dhcr24.
- Acyl-carrier protein + Malonyl-CoA <=> Malonyl-[acyl-carrier protein]. Malonyl-CoA + Acyl-carrier protein <=> CoA + Malonyl-[acyl-carrier protein] (R01626, EC 2.3.1.39). Catalysed by [acyl-carrier-protein] S-malonyltransferase: mcat (117726443).
- Acetyl-CoA + Oxaloacetate <=> Citrate. ATP + Citrate + CoA <=> ADP + Orthophosphate + Acetyl-CoA + Oxaloacetate (R00352, EC 2.3.3.8). Catalysed by ATP citrate (pro-S)-lyase: aclya (117735081), aclyb (117748562).
- Acetyl-CoA <=> Malonyl-CoA. ATP + Acetyl-CoA + HCO3- <=> ADP + Orthophosphate + Malonyl-CoA (R00742, EC 6.4.1.2). Catalysed by acetyl-CoA carboxylase / biotin carboxylase 2: acacb (117736297); acetyl-CoA carboxylase / biotin carboxylase 1: acaca (117742271).
- Acetaldehyde <=> Acetate. Acetaldehyde + NAD+ + H2O <=> Acetate + NADH + H+ (R00710, EC 1.2.1.3). Catalysed by aldehyde dehydrogenase (NAD+): 117727929, 117727976, 117728097, 117728191, aldh16a1 (117734558), aldh3a2b (117743046); aldehyde dehydrogenase family 9 member A1: aldh9a1a.1 (117730125), aldh9a1b (117746252); aldehyde dehydrogenase family 7 member A1: aldh7a1 (117729427).
- Acetate <=> Acetyl-CoA. ATP + Acetate + CoA <=> AMP + Diphosphate + Acetyl-CoA (R00235, EC 6.2.1.1). Catalysed by acetyl-CoA synthetase: 117727381, acss2 (117733309), acss1 (117744256), acss2l (117746148).
- Propanoyl-CoA + Acetyl-CoA <=> 2-Methylacetoacetyl-CoA. Propanoyl-CoA + Acetyl-CoA <=> CoA + 2-Methylacetoacetyl-CoA (R00927, EC 2.3.1.16). Catalysed by acetyl-CoA acyltransferase 2: acaa2; acetyl-CoA acyltransferase: hadhb; acetyl-CoA acyltransferase 1: acaa1.
- cis-beta-D-Glucosyl-2-hydroxycinnamate <=> cis-2-Hydroxycinnamate. cis-beta-D-Glucosyl-2-hydroxycinnamate + H2O <=> cis-2-Hydroxycinnamate + D-Glucose (R04998, EC 3.2.1.21). Catalysed by beta-glucosidase: gba3 (117748025).
- Acetaldehyde <=> Acetate. Acetaldehyde + NADP+ + H2O <=> Acetate + NADPH + H+ (R00711, EC 1.2.1.5). Catalysed by aldehyde dehydrogenase (NAD(P)+): aldh3b1 (117735157), aldh3b4 (117735944).
- Very-long-chain acyl-CoA + Malonyl-CoA <=> Very-long-chain 3-oxoacyl-CoA. Very-long-chain acyl-CoA + Malonyl-CoA <=> Very-long-chain 3-oxoacyl-CoA + CO2 + CoA (R10825, EC 2.3.1.199). Catalysed by elongation of very long chain fatty acids protein 6: elovl6 (117738059); elongation of very long chain fatty acids protein 5: elovl5 (117743663); elongation of very long chain fatty acids protein 1: elovl1b (117729440), elovl1a (117746887); elongation of very long chain fatty acids protein 4: 117727264, 117729167, elovl4a (117745721), elovl8a (117746292); elongation of very long chain fatty acids protein 7: elovl7a (117736569).
- Malonyl-CoA <=> Dodecanoyl-[acyl-carrier protein]. Malonyl-CoA + Acetyl-CoA <=> Dodecanoyl-[acyl-carrier protein] (R11671). Catalysed by [acyl-carrier-protein] S-malonyltransferase: mcat.
- 4-Hydroxybenzoate + all-trans-Nonaprenyl diphosphate <=> 3-Nonaprenyl-4-hydroxybenzoate. all-trans-Nonaprenyl diphosphate + 4-Hydroxybenzoate <=> Diphosphate + 3-Nonaprenyl-4-hydroxybenzoate (R07273, EC 2.5.1.39). Catalysed by 4-hydroxybenzoate polyprenyltransferase: coq2.
- (9Z,12Z,15Z)-Octadecatrienoic acid <=> Stearidonic acid. (9Z,12Z,15Z)-Octadecatrienoic acid + Reduced acceptor + Oxygen <=> Stearidonic acid + Acceptor + 2 H2O (R07861, EC 1.14.19.-). Catalysed by acyl-CoA 6-desaturase (Delta-6 desaturase): fads2 (117732372).
- L-Aspartate <=> Oxaloacetate. L-Aspartate + 2-Oxoglutarate <=> Oxaloacetate + L-Glutamate (R00355, EC 2.6.1.1). Catalysed by aspartate aminotransferase, cytoplasmic: 117732973, got1l1, got1; aspartate aminotransferase, mitochondrial: 117726624.

The pathway described above: Biosynthesis of secondary metabolites - Cyclopterus lumpus (lumpfish)
KEGG pathway clum01110
Class: Pathway map
